De Novo Triacylglycerol Biosynthesis TG(14:0/20:5(5Z,8Z,11Z,14Z,17Z)/15:0) (SMP0151355, PW153024)

Organism: Bos taurus
Category: Metabolite Pathway / Metabolic
Propagated by homology from SMP0016843

Description
A triglyceride (TG, triacylglycerol, TAG, or triacylglyceride) is an ester derived from glycerol and three fatty acids. Triglycerides are the main constituents of body fat in humans and other animals, as well as vegetable fat. They are also present in the blood to enable the bidirectional transference of adipose fat and blood glucose from the liver, and are a major component of human skin oils. (Wikipedia) De novo biosynthesis of triglycerides is also known as the phosphatidic acid pathway, and it is mainly associated with the liver and adipose tissue. All membrane-localized enzymes are coloured dark green in the image. First, dihydroxyacetone phosphate (or glycerone phosphate) from glycolysis is used by the cytosolic enzyme glycerol-3-phosphate dehydrogenase [NAD(+)] to synthesize sn-glycerol 3-phosphate. Second, the mitochondrial outer membrane enzyme glycerol-3-phosphate acyltransferase esterifies an acyl-group to the sn-1 position of sn-glycerol 3-phosphate to form 1-acyl-sn-glycerol 3-phosphate (lysophosphatidic acid or LPA). The next three steps are localized to the endoplasmic reticulum membrane. The enzyme 1-acyl-sn-glycerol-3-phosphate acyltransferase converts LPA into phosphatidic acid (1,2-diacyl-sn-glycerol 3-phosphate) by esterifying an acyl-group to the sn-2 position of the glycerol backbone. Next, magnesium-dependent phosphatidate phosphatase catalyzes the conversion of phosphatidic acid into diacylglycerol. Last, the enzyme diacylglycerol O-acyltransferase synthesizes triacylglycerol from diacylglycerol and a fatty acyl-CoA.

Proteins
Glycerol-3-phosphate dehydrogenase [NAD(+)], cytoplasmic (GPD1, Q5EA88)

Metabolites
Coenzyme A; DG(14:0/20:5(5Z,8Z,11Z,14Z,17Z)/0:0); Dihydroxyacetone phosphate; Eicosapentaenoyl-CoA; Glycerol 3-phosphate; Hydrogen Ion; LysoPA(14:0/0:0); NAD; NADH; PA(14:0/20:5(5Z,8Z,11Z,14Z,17Z)); Pentadecanoyl-CoA; Phosphate; Tetradecanoyl-CoA ; TG(14:0/20:5(5Z,8Z,11Z,14Z,17Z)/15:0); Water

Reactions among these elements
1. Dihydroxyacetone phosphate + NADH => Glycerol 3-phosphate + NAD; catalyst: Glycerol-3-phosphate dehydrogenase [NAD(+)], cytoplasmic (GPD1)
2. Tetradecanoyl-CoA  + Glycerol 3-phosphate => Coenzyme A + LysoPA(14:0/0:0); catalyst: Glycerol-3-phosphate acyltransferase (GNPAT), glycerol-3-phosphate acyltransferase
3. LysoPA(14:0/0:0) + Eicosapentaenoyl-CoA => Coenzyme A + PA(14:0/20:5(5Z,8Z,11Z,14Z,17Z)); catalyst: 1-Acyl-sn-glycerol-3-phosphate acyltransferase (AGPAT1)
4. PA(14:0/20:5(5Z,8Z,11Z,14Z,17Z)) + Water => DG(14:0/20:5(5Z,8Z,11Z,14Z,17Z)/0:0) + Phosphate; catalyst: Phosphatidate phosphatase
5. DG(14:0/20:5(5Z,8Z,11Z,14Z,17Z)/0:0) + Pentadecanoyl-CoA => TG(14:0/20:5(5Z,8Z,11Z,14Z,17Z)/15:0) + Coenzyme A; catalyst: Diacylglycerol O-acyltransferase

References
PMID 16305752, PMID 16276094, PMID 11860120, PMID 19393038, PMID 11827942, PMID 12077321